AGORA2 Escherichia coli MS 119 7: Nucleotide interconversion
Organism: Escherichia coli MS 119 7
86 reactions and 71 genes.

1. 2,3-Cyclic UMP 3-nucleotidohydrolase, EC 3.1.4.16
   2,3-cyclic UMP(1-) + Water → 3-UMP(2-) + proton  (cytosol)
   Genes: HMPREF9346_RS18180

2. 2,3-Cyclic CMP 3-nucleotidohydrolase, EC 3.1.4.16
   2,3-Cyclic CMP + Water → 3-cmp + proton  (cytosol)
   Genes: HMPREF9346_RS18180

3. 2,3-Cyclic AMP 3-nucleotidohydrolase, EC 3.1.4.16
   2,3-Cyclic AMP + Water → 3-AMP(2-) + proton  (cytosol)
   Genes: HMPREF9346_RS18180

4. 2,3-Cyclic GMP 3-nucleotidohydrolase, EC 3.1.4.16
   2,3-Cyclic GMP + Water → 3-GMP + proton  (cytosol)
   Genes: HMPREF9346_RS18180

5. Adenylate Kinase, EC 2.7.4.3
   AMP + ATP ⇌ 2 ADP  (cytosol)
   Genes: 679206.4.70_17.peg

6. Adentylate Kinase (GTP), EC 2.7.4.10, 2.7.4.4
   AMP + GTP ⇌ ADP + GDP  (cytosol)
   Genes: 679206.4.70_17.peg

7. Adenylate Cyclase, EC 4.6.1.1
   ATP → 3,5-cyclic AMP(1-) + Diphosphate  (cytosol)
   Genes: (HMPREF9346_RS09280 or HMPREF9346_RS16715 or WP_000281680.1) or (HMPREF9346_RS09280 or HMPREF9346_RS16715 or WP_000281680.1)

8. 3, 5-Cyclic-Nucleotide Phosphodiesterase, EC 3.1.4.17, 3.1.4.53
   3,5-cyclic AMP(1-) + Water → AMP + proton  (cytosol)
   Genes: HMPREF9346_RS16815

9. ADPribose Diphosphatase, EC 3.6.1.13
   ADPribose + Water → AMP + 2 proton + alpha-D-Ribose 5-phosphate  (cytosol)
   Genes: WP_000917117.1 or HMPREF9346_RS16805

10. AMP nucleosidase, EC 3.2.2.4
   AMP + Water → Adenine + alpha-D-Ribose 5-phosphate  (cytosol)
   Genes: HMPREF9346_RS14115 or WP_001060244.1

11. adenine deaminase, EC 3.5.4.2
   Adenine + Water + proton → Hypoxanthine + Ammonium  (cytosol)
   Genes: HMPREF9346_RS13240 or WP_001065694.1

12. hypoxanthine dehydrogenase, EC 1.17.1.4
   Water + Hypoxanthine + Nicotinamide adenine dinucleotide → proton + Nicotinamide adenine dinucleotide - reduced + Xanthine  (cytosol)
   Genes: HMPREF9346_RS04180 or HMPREF9346_RS21110 or HMPREF9346_RS21105 or HMPREF9346_RS21100

13. Purine-Nucleoside Phosphorylase (Xanthosine), EC 2.4.2.-, 2.4.2.1
   hydrogenphosphate + xanthosine ⇌ alpha-D-Ribose 1-phosphate + Xanthine  (cytosol)
   Genes: HMPREF9346_RS04575 or HMPREF9346_RS19975 or (WP_000084573.1 or WP_000224877.1)

14. Purine-Nucleoside Phosphorylase (Adenosine), EC 2.4.2.1
   Adenosine + hydrogenphosphate ⇌ Adenine + alpha-D-Ribose 1-phosphate  (cytosol)
   Genes: HMPREF9346_RS04575 or HMPREF9346_RS19975 or (WP_000224877.1 or WP_000084573.1)

15. Ap4A hydrolase, EC 3.6.1.41
   P(1),P(4)-bis(5-adenosyl) tetraphosphate(4-) + Water → 2 ADP + 2 proton  (cytosol)
   Genes: HMPREF9346_RS15395

16. 3, 5-Bisphosphate Nucleotidase, EC 3.1.3.7, 3.1.3.97
   Water + adenosine 3,5-bismonophosphate(4-) → AMP + hydrogenphosphate  (cytosol)
   Genes: HMPREF9346_RS18175

17. 3,5-Cyclic-nucleotide 5-nucleotidohydrolase
   3,5-Cyclic nucleotide + Water ⇌ Nucleoside 5-phosphate  (cytosol)
   Genes: HMPREF9346_RS16815

18. ATPcytidine 5-Phosphotransferase, EC 2.7.1.213, 2.7.1.48
   ATP + Cytidine → ADP + CMP + proton  (cytosol)
   Genes: HMPREF9346_RS15920 or WP_001295424.1 or (WP_000808376.1 or HMPREF9346_RS21450)

19. cytidine kinase (GTP), EC 2.7.1.213, 2.7.1.48
   Cytidine + GTP → CMP + GDP + proton  (cytosol)
   Genes: HMPREF9346_RS15920 or WP_001295424.1 or (HMPREF9346_RS21450 or WP_000808376.1)

20. Cytidylate Kinase (CMP), EC 2.7.4.14, 2.7.4.25
   ATP + CMP ⇌ ADP + CDP  (cytosol)
   Genes: HMPREF9346_RS07880 or WP_000125016.1

21. adenylate kinase (CTP)
   AMP + CTP ⇌ ADP + CDP  (cytosol)
   Genes: 679206.4.70_17.peg

22. Nucleoside-Diphosphate Kinase (ATP:CDP), EC 2.7.4.6
   ATP + CDP ⇌ ADP + CTP  (cytosol)
   Genes: HMPREF9346_RS20480 or WP_000963837.1

23. dCTP deaminase, EC 3.5.4.13
   CTP + Water + proton → Ammonium + UTP  (cytosol)
   Genes: HMPREF9346_RS15915 or WP_001234767.1

24. CTP Synthase (NH3), EC 6.3.4.2
   ATP + Ammonium + UTP → ADP + CTP + 2 proton + hydrogenphosphate  (cytosol)
   Genes: HMPREF9346_RS21560 or (HMPREF9346_RS06965 or WP_000207685.1)

25. ribonucleoside-triphosphate reductase (CTP), EC 1.17.4.2
   CTP + Reduced thioredoxin → dCTP + Water + Oxidized thioredoxin  (cytosol)
   Genes: HMPREF9346_RS18075

26. adenylate kinase (dCTP)
   AMP + dCTP ⇌ ADP + dCDP  (cytosol)
   Genes: 679206.4.70_17.peg

27. Cytidylate Kinase (dCMP), EC 2.7.4.13, 2.7.4.14, 2.7.4.25
   ATP + dCMP ⇌ ADP + dCDP  (cytosol)
   Genes: WP_000125016.1 or HMPREF9346_RS07880

28. Nucleoside-Diphosphate Kinase (ATP:dCDP), EC 2.7.4.6
   ATP + dCDP ⇌ ADP + dCTP  (cytosol)
   Genes: HMPREF9346_RS20480 or WP_000963837.1

29. dCTP deaminase, EC 3.5.4.13
   dCTP + Water + proton → dUTP + Ammonium  (cytosol)
   Genes: HMPREF9346_RS15915 or WP_001234767.1

30. adenylate kinase (dUTP)
   AMP + dUTP ⇌ ADP + dUDP  (cytosol)
   Genes: 679206.4.70_17.peg

31. Nucleoside-Diphosphate Kinase (ATP:dUDP), EC 2.7.4.6
   ATP + dUDP ⇌ ADP + dUTP  (cytosol)
   Genes: HMPREF9346_RS20480 or WP_000963837.1

32. ATP:dUMP Phosphotransferase, EC 3.2.1.18
   ATP + dUMP ⇌ ADP + dUDP  (cytosol)
   Genes: WP_001295237.1 or HMPREF9346_RS13340 or HMPREF9346_RS03625

33. UTPcytidine 5-phosphotransferase, EC 2.7.1.48
   Cytidine + UTP → CMP + proton + UDP  (cytosol)
   Genes: HMPREF9346_RS15920 or WP_001295424.1 or (HMPREF9346_RS21450 or WP_000808376.1)

34. Nucleoside-Diphosphate Kinase (ATP:UDP), EC 2.7.4.6
   ATP + UDP ⇌ ADP + UTP  (cytosol)
   Genes: 679206.4.592_16.peg

35. ribonucleoside-triphosphate reductase (UTP), EC 1.17.4.2
   Reduced thioredoxin + UTP → dUTP + Water + Oxidized thioredoxin  (cytosol)
   Genes: HMPREF9346_RS18075

36. Uridine triphosphate:AMP phosphotransferase, EC 2.7.4.10
   AMP + UTP ⇌ ADP + UDP  (cytosol)
   Genes: 679206.4.70_17.peg

37. Ribonucleoside-Diphosphate Reductase (CDP), EC 1.17.4.1
   CDP + Reduced thioredoxin → dCDP + Water + Oxidized thioredoxin  (cytosol)
   Genes: HMPREF9346_RS14735 or HMPREF9346_RS12175

38. Deoxyguanylate Kinase (dGMP:ATP), EC 2.7.4.12, 2.7.4.13, 2.7.4.8
   ATP + dGMP ⇌ ADP + dGDP  (cytosol)
   Genes: (HMPREF9346_RS13340 or WP_001295237.1 or HMPREF9346_RS03625) or (WP_001295237.1 or HMPREF9346_RS13340 or HMPREF9346_RS03625)

39. adenylate kinase (dGTP)
   AMP + dGTP ⇌ ADP + dGDP  (cytosol)
   Genes: 679206.4.70_17.peg

40. Nucleoside-Diphosphate Kinase (ATP:dGDP), EC 2.7.4.6
   ATP + dGDP ⇌ ADP + dGTP  (cytosol)
   Genes: HMPREF9346_RS20480 or WP_000963837.1

41. Nucleoside triphosphate tripolyhydrolase, EC 3.1.5.1
   dGTP + Water → Deoxyguanosine + triphosphate(5-)  (cytosol)
   Genes: WP_000057067.1

42. adenylate kinase (Inorganic triphosphate), EC 2.7.4.3
   AMP + triphosphate(5-) ⇌ ADP + Diphosphate  (cytosol)
   Genes: HMPREF9346_RS22810 or WP_001220233.1

43. Deoxyuridine Kinase (ATP:Deoxyuridine), EC 2.7.1.145, 2.7.1.21
   ATP + Deoxyuridine → ADP + dUMP + proton  (cytosol)
   Genes: (WP_000068079.1 or HMPREF9346_RS19680) or WP_001173673.1

44. Thymidylate Synthase, EC 2.1.1.45
   dUMP + 5,10-Methylenetetrahydrofolate → 7,8-Dihydrofolate + dTMP  (cytosol)
   Genes: 679206.4.405_20.peg

45. DTMP Kinase, EC 2.7.4.12, 2.7.4.13, 2.7.4.9
   ATP + dTMP → ADP + dTDP  (cytosol)
   Genes: HMPREF9346_RS19065 or WP_001257000.1

46. adenylate kinase (dTTP)
   AMP + dTTP ⇌ ADP + dTDP  (cytosol)
   Genes: 679206.4.70_17.peg

47. Nucleoside-Diphosphate Kinase (ATP:dTDP), EC 2.7.4.6
   ATP + dTDP ⇌ ADP + dTTP  (cytosol)
   Genes: HMPREF9346_RS20480 or WP_000963837.1

48. Deoxyuridine Phosphorylase, EC 2.4.2.1, 2.4.2.2, 2.4.2.3, 2.4.2.4
   Deoxyuridine + hydrogenphosphate ⇌ 2-Deoxy-D-ribose 1-phosphate + uracil  (cytosol)
   Genes: HMPREF9346_RS04575 or (WP_000084573.1 or WP_000224877.1)

49. guanosine-5-triphosphate,3-diphosphate diphosphatase, EC 3.6.1.40
   Guanosine 3-diphosphate 5-triphosphate + Water → proton + hydrogenphosphate + Guanosine 3,5-bis(diphosphate)  (cytosol)
   Genes: HMPREF9346_RS09420 or WP_001299253.1

50. guanosine-3,5-bis(diphosphate) 3-diphosphatase, EC 3.1.7.2
   Water + Guanosine 3,5-bis(diphosphate) → GDP + Diphosphate  (cytosol)
   Genes: HMPREF9346_RS13330 or HMPREF9346_RS21540

51. Inosine hydrolase, EC 3.2.2.8
   Water + Inosine → Hypoxanthine + D-ribose  (cytosol)
   Genes: HMPREF9346_RS12505 or HMPREF9346_RS15295

52. Nucleoside-Diphosphate Kinase (ATP:GDP), EC 2.7.4.6
   ATP + GDP ⇌ ADP + GTP  (cytosol)
   Genes: HMPREF9346_RS20480 or WP_000963837.1

53. Nucleoside-Diphosphate Kinase (ATP:DIDP), EC 2.7.4.6
   ATP + dIDP ⇌ ADP + dITP(4-)  (cytosol)
   Genes: WP_000963837.1

54. ATP:nucleoside-phosphate phosphotransferase
   ATP + Nucleoside phosphate ⇌ ADP + Nucleoside diphosphate  (cytosol)
   Genes: HMPREF9346_RS13340 or WP_001295237.1 or HMPREF9346_RS03625

55. 5-Nucleotidase (dAMP), EC 3.1.3.5, 3.1.3.89
   dAMP(2-) + Water → 2-deoxyadenosine + hydrogenphosphate  (cytosol)
   Genes: HMPREF9346_RS22840

56. Deoxyadenosine Deaminase, EC 3.5.4.4
   2-deoxyadenosine + Water + proton → Deoxyinosine + Ammonium  (cytosol)
   Genes: HMPREF9346_RS0123545 or WP_000567490.1

57. 5-Nucleotidase (AMP), EC 3.1.3.5
   AMP + Water → Adenosine + hydrogenphosphate  (cytosol)
   Genes: HMPREF9346_RS22840

58. Adenosine Kinase, EC 2.7.1.20, 2.7.1.74
   Adenosine + ATP → ADP + AMP + proton  (cytosol)
   Genes: HMPREF9346_RS15635 or WP_001269527.1

59. 5-Nucleotidase (dGMP), EC 3.1.3.5, 3.1.3.89
   dGMP + Water → Deoxyguanosine + hydrogenphosphate  (cytosol)
   Genes: HMPREF9346_RS22840

60. 3, 5-Cyclic-Nucleotide Phosphodiesterase, EC 3.1.4.17, 3.1.4.35
   3,5-cyclic GMP(1-) + Water → GMP + proton  (cytosol)
   Genes: HMPREF9346_RS16815

61. Guanylate Kinase (GMP:ATP), EC 2.7.4.8
   ATP + GMP ⇌ ADP + GDP  (cytosol)
   Genes: (HMPREF9346_RS03625 or HMPREF9346_RS13340 or WP_001295237.1) or (HMPREF9346_RS03625 or HMPREF9346_RS13340 or WP_001295237.1)

62. guanylate kinase (GMPdATP), EC 2.7.4.8
   dATP + GMP ⇌ dADP + GDP  (cytosol)
   Genes: HMPREF9346_RS03625 or WP_001295237.1 or HMPREF9346_RS13340

63. adenylate kinase (dATP)
   AMP + dATP ⇌ ADP + dADP  (cytosol)
   Genes: 679206.4.70_17.peg

64. Nucleoside-Diphosphate Kinase (ATP:dADP), EC 2.7.4.6
   ATP + dADP ⇌ ADP + dATP  (cytosol)
   Genes: HMPREF9346_RS20480 or WP_000963837.1

65. ATP:AMP Phosphotransferase Ec:2.7.4.11
   ATP + dAMP(2-) ⇌ ADP + dADP  (cytosol)
   Genes: WP_001220233.1 or HMPREF9346_RS22810

66. GMP Reductase, EC 1.7.1.7
   GMP + 2 proton + Nicotinamide adenine dinucleotide phosphate - reduced → IMP + Nicotinamide adenine dinucleotide phosphate + Ammonium  (cytosol)
   Genes: 679206.4.1662.peg

67. Adenylosuccinate Synthase, EC 6.3.4.4
   L-aspartate + GTP + IMP → N6-(1,2-Dicarboxyethyl)-AMP + GDP + 2 proton + hydrogenphosphate  (cytosol)
   Genes: 679206.4.1039.peg

68. IMP Dehydrogenase, EC 1.1.1.205
   Water + IMP + Nicotinamide adenine dinucleotide → proton + Nicotinamide adenine dinucleotide - reduced + Xanthosine 5-phosphate  (cytosol)
   Genes: 679206.4.604_19.peg

69. GMP Synthase, EC 6.3.5.2
   ATP + L-glutamine + Water + Xanthosine 5-phosphate → AMP + L-glutamate + GMP + 2 proton + Diphosphate  (cytosol)
   Genes: 679206.4.603_17.peg

70. 5-Nucleotidase (GMP), EC 3.1.3.5
   GMP + Water → Guanosine + hydrogenphosphate  (cytosol)
   Genes: HMPREF9346_RS22840

71. Guanosine ribohydrolase, EC 3.2.2.1
   Guanosine + Water → Guanine + D-ribose  (cytosol)
   Genes: HMPREF9346_RS12505 or HMPREF9346_RS15295

72. guanosine kinase, EC 2.7.1.73
   ATP + Guanosine → ADP + GMP + proton  (cytosol)
   Genes: HMPREF9346_RS22825

73. Guanosine Aminohydrolase, EC 3.5.4.15
   Guanosine + Water + proton ⇌ Ammonium + xanthosine  (cytosol)
   Genes: HMPREF9346_RS03365

74. Xanthosine hydrolase, EC 3.2.2.8
   Water + xanthosine → D-ribose + Xanthine  (cytosol)
   Genes: HMPREF9346_RS12505 or HMPREF9346_RS15295

75. 5-Nucleotidase (XMP), EC 3.1.3.5
   Water + Xanthosine 5-phosphate → hydrogenphosphate + xanthosine  (cytosol)
   Genes: HMPREF9346_RS22840

76. Ribonucleoside-Diphosphate Reductase (ADP), EC 1.17.4.1
   ADP + Reduced thioredoxin → dADP + Water + Oxidized thioredoxin  (cytosol)
   Genes: HMPREF9346_RS14735 or HMPREF9346_RS12175

77. Ribonucleoside-Diphosphate Reductase (GDP), EC 1.17.4.1
   GDP + Reduced thioredoxin → dGDP + Water + Oxidized thioredoxin  (cytosol)
   Genes: HMPREF9346_RS14735 or HMPREF9346_RS12175

78. Ribonucleoside-Diphosphate Reductase (UDP), EC 1.17.4.1
   Reduced thioredoxin + UDP → dUDP + Water + Oxidized thioredoxin  (cytosol)
   Genes: HMPREF9346_RS14735 or HMPREF9346_RS12175

79. ribonucleoside-triphosphate reductase (ATP), EC 1.17.4.2
   ATP + Reduced thioredoxin → dATP + Water + Oxidized thioredoxin  (cytosol)
   Genes: HMPREF9346_RS18075

80. ribonucleoside-triphosphate reductase (GTP), EC 1.17.4.2
   GTP + Reduced thioredoxin → dGTP + Water + Oxidized thioredoxin  (cytosol)
   Genes: HMPREF9346_RS18075

81. Sulfate Adenylyltransferase, EC 2.7.7.4
   ATP + proton + sulfate → 5-adenylyl sulfate(2-) + Diphosphate  (cytosol)
   Genes: 679206.4.322_9.peg or 679206.4.323_10.peg

82. Adenylyl-Sulfate Kinase, EC 2.7.1.25
   5-adenylyl sulfate(2-) + ATP → ADP + proton + Phosphoadenosine phosphosulfate  (cytosol)
   Genes: 679206.4.321.peg

83. Thymidine Kinase (ATP:Thymidine), EC 2.7.1.145, 2.7.1.21
   ATP + Thymidine → ADP + dTMP + proton  (cytosol)
   Genes: (HMPREF9346_RS19680 or WP_000068079.1) or WP_001173673.1

84. UMP Kinase, EC 2.7.4.14, 2.7.4.22, 2.7.4.4
   ATP + UMP ⇌ ADP + UDP  (cytosol)
   Genes: (HMPREF9346_RS22810 or WP_001220233.1) or (HMPREF9346_RS03625 or WP_001295237.1 or HMPREF9346_RS13340)

85. ITPcytidine 5-phosphotransferase, EC 2.7.4.14
   Cytidine + ITP(3-) → CMP + proton + IDP(3-)  (cytosol)
   Genes: (WP_000125016.1 or HMPREF9346_RS07880) or (HMPREF9346_RS21450 or WP_000808376.1)

86. Nucleoside-Diphosphate Kinase (ATP:IDP), EC 2.7.4.6
   ATP + IDP(3-) ⇌ ADP + ITP(3-)  (cytosol)
   Genes: HMPREF9346_RS20480 or WP_000963837.1

Genes: HMPREF9346_RS18180, HMPREF9346_RS13240, WP_001065694.1, 679206.4.70_17.peg, HMPREF9346_RS22810, WP_001220233.1, HMPREF9346_RS09280, HMPREF9346_RS16715, WP_000281680.1, HMPREF9346_RS15635, WP_001269527.1, WP_000917117.1, HMPREF9346_RS16805, 679206.4.321.peg, 679206.4.1039.peg, HMPREF9346_RS14115, WP_001060244.1, HMPREF9346_RS15395, HMPREF9346_RS18175, HMPREF9346_RS16815, HMPREF9346_RS21560, HMPREF9346_RS06965, WP_000207685.1, HMPREF9346_RS15920, WP_001295424.1, WP_000808376.1, HMPREF9346_RS21450, WP_000125016.1, HMPREF9346_RS07880, HMPREF9346_RS0123545, WP_000567490.1, HMPREF9346_RS15915, WP_001234767.1, HMPREF9346_RS13340, WP_001295237.1, HMPREF9346_RS03625, HMPREF9346_RS19065, WP_001257000.1, WP_000068079.1, HMPREF9346_RS19680, WP_001173673.1, HMPREF9346_RS04575, WP_000084573.1, WP_000224877.1, 679206.4.1662.peg, 679206.4.603_17.peg, HMPREF9346_RS12505, HMPREF9346_RS15295, HMPREF9346_RS22825, HMPREF9346_RS09420, WP_001299253.1, HMPREF9346_RS04180, HMPREF9346_RS21110, HMPREF9346_RS21105, HMPREF9346_RS21100, 679206.4.604_19.peg, HMPREF9346_RS20480, WP_000963837.1, 679206.4.592_16.peg, HMPREF9346_RS22840, WP_000057067.1, HMPREF9346_RS13330, HMPREF9346_RS21540, HMPREF9346_RS19975, HMPREF9346_RS14735, HMPREF9346_RS12175, HMPREF9346_RS18075, 679206.4.322_9.peg, 679206.4.323_10.peg, 679206.4.405_20.peg, HMPREF9346_RS03365